A KEGG organism pathway
Organism: Rhizobium leguminosarum bv. trifolii WSM2304 (Prokaryotes > Bacteria > Alphaproteobacteria > Rhizobium)
Genes are placed on KEGG's reference pathway by orthology. The organism may not use every step.
Only part of this genome's gene assignments is listed here.

Interactions and regulation (reference wiring, genes placed by orthology)
  Key: -> activation, -| inhibition, => induced expression, =| repressed expression, --- binding, -+- dissociation, ..> indirect effect, -/- lost interaction, ... state change.
  Rleg2_3559 [MMAB] -> Cob(II)alamin (binding/association)
  Cobamide coenzyme -> Rleg2_6136 [MUT]/Rleg2_6511 [MUT]

Genes
  Rleg2_2651: methionine synthase [K00548; EC 2.1.1.13]
  Rleg2_3559: ATP/cobalamin adenosyltransferase [K00798; EC 2.5.1.17]
  Rleg2_6136: methylmalonyl-CoA mutase, large subunit [K01847; EC 5.4.99.2]
  Rleg2_6511: methylmalonyl-CoA mutase, large subunit [K01847; EC 5.4.99.2]

The pathway described above: Cobalamin transport and metabolism - Rhizobium leguminosarum bv. trifolii WSM2304
KEGG pathway rlt04980
Class: Organismal Systems > Digestive system
